AGORA 1.03 Bifidobacterium longum DJO10A: CoA synthesis
Organism: Bifidobacterium longum DJO10A
7 reactions and 5 genes.

1. acyl-carrier protein synthase, EC 2.7.8.7
   apoprotein + CoA => acyl carrier protein + H+ + adenosine 3,5-bismonophosphate(4-)  (cytosol)

2. 2 dehydropantoate 2 reductase
   2-Dehydropantoate + H+ + NADPH <=> NADP+ + (R)-Pantoate  (cytosol)
   Genes: 6666666.58915.peg.1369 or 6666666.58915.peg.1371

3. Pantothenate Kinase, EC 2.7.1.33
   ATP + (R)-Pantothenate => D-4-Phosphopantothenate + ADP + H+  (cytosol)
   Genes: 6666666.58915.peg.958

4. Phosphopantothenate-Cysteine Ligase, EC 6.3.2, 6.3.2.5
   D-4-Phosphopantothenate + ATP + L-cysteine => N-((R)-4-Phosphopantothenoyl)-L-cysteine + AMP + H+ + Diphosphate  (cytosol)

5. Phosphopantothenoylcysteine Decarboxylase, EC 4.1.1.36
   N-((R)-4-Phosphopantothenoyl)-L-cysteine + H+ => CO2 + Pantetheine 4-phosphate  (cytosol)

6. Phosphopantetheine Adenylyltransferase (Ec 2.7.7.3)
   ATP + H+ + Pantetheine 4-phosphate => Dephospho-CoA + Diphosphate  (cytosol)
   Genes: 6666666.58915.peg.1078

7. Dephospho Coenzyme A Kinase, EC 2.7.1.24
   ATP + Dephospho-CoA => ADP + CoA + H+  (cytosol)
   Genes: 6666666.58915.peg.779

Genes: 6666666.58915.peg.779, 6666666.58915.peg.1369, 6666666.58915.peg.1371, 6666666.58915.peg.958, 6666666.58915.peg.1078